Flagellar assembly - Streptomyces sp. PAMC 26508
KEGG pathway strp02040
Organism: Streptomyces sp. PAMC 26508 (Prokaryotes > Bacteria > Actinomycetota > Streptomyces)
Projected from a reference pathway through KEGG orthologs, so not all of it need apply to this organism.
Class: Cellular Processes > Cell motility

Genes:
  F750_6416: flagellin protein [K02406]
  hrdA (F750_2317): RNA polymerase principal sigma factor HrdA [K03086]
  rpoD (F750_5330): RNA polymerase sigma factor RpoD [K03086]
  F750_5154: RNA polymerase sigma factor for flagellar operon [K02405]
